A KEGG organism pathway
Organism: Streptococcus pyogenes STAB901 (serotype M44) (Prokaryotes > Bacteria > Bacilli > Streptococcus)
Derived from the reference map by orthology, which does not show that the pathway is active here.

Reactions:
trans-3-Chloro-2-propene-1-ol => trans-3-Chloroallyl aldehyde. trans-3-Chloro-2-propene-1-ol + NAD+ <=> trans-3-Chloroallyl aldehyde + NADH + H+ (R05233, EC 1.1.1.1). Catalysed by acetaldehyde dehydrogenase / alcohol dehydrogenase: STAB901_00380; alcohol dehydrogenase, propanol-preferring: STAB901_00385.
cis-3-Chloro-2-propene-1-ol => cis-3-Chloroallyl aldehyde. cis-3-Chloro-2-propene-1-ol + NAD+ <=> cis-3-Chloroallyl aldehyde + NADH + H+ (R05234, EC 1.1.1.1). Catalysed by acetaldehyde dehydrogenase / alcohol dehydrogenase: STAB901_00380; alcohol dehydrogenase, propanol-preferring: STAB901_00385.

Name of this pathway: Chloroalkane and chloroalkene degradation - Streptococcus pyogenes STAB901 (serotype M44)
KEGG pathway spyo00625
Class: Metabolism > Xenobiotics biodegradation and metabolism
